One subsystem of AGORA2 Bacillus atrophaeus BACI051 E, a genome-scale metabolic model of Bacillus atrophaeus BACI051 E, version 2.01: 5 reactions and 6 genes.

- (R)-5-Diphosphomevalonate + ATP → ADP + Carbon dioxide + Isopentenyl diphosphate + hydrogenphosphate in the cytosol. Diphosphomevalonate Decarboxylase, Cytosol, encoded by WP_003327735.1. MetaNetX MNXR68753.
- Isopentenyl diphosphate ⇌ Dimethylallyl diphosphate in the cytosol. Isopentenyl-Diphosphate D-Isomerase (EC 5.3.3.2), encoded by BAC51E_RS03105. Rhea 23287; KEGG R01123; MetaNetX MNXR100796.
- Farnesyl diphosphate ⇌ alpha-Farnesene + Diphosphate in the cytosol. (2E,6E)-farnesyl-diphosphate diphosphate-lyase(alpha-farnesene-forming), encoded by BAC51E_RS03020 or WP_004429762.1.
- Coenzyme A + proton + Hydroxymethylglutaryl-CoA ⇌ Acetoacetyl-CoA + Acetyl-CoA + Water in the cytosol. Hydroxymethylglutaryl CoA synthase (EC 2.3.3.10), encoded by BAC51E_RS06345. MetaNetX MNXR100660.
- ATP + (R)-mevalonate → (R)-5-phosphonatomevalonate(3-) + ADP + proton in the cytosol. Mevalonate Kinase (ATP) Cytosol, encoded by BAC51E_RS01555. MetaNetX MNXR3507.

Genes: WP_003327735.1, BAC51E_RS03020, WP_004429762.1, BAC51E_RS06345, BAC51E_RS03105, BAC51E_RS01555

Subsystem: Squalene and cholesterol synthesis